AGORA2 Bacillus cereus VD140: Nucleotide sugar metabolism
Organism: Bacillus cereus VD140
7 reactions and 11 genes.

1. S-adenosyl-L-methionine:dTDP-3-amino-3,4,6-trideoxy-alpha-D-glucopyranose 3-N,N-dimethyltransferase
   2 S-Adenosyl-L-methionine + dTDP-3-amino-3,4,6-trideoxy-alpha-D-glucose <=> 2 S-Adenosyl-L-homocysteine + dTDP-alpha-D-desosamine + 2 H+  (cytosol)
   Genes: WP_000444389.1 or IIY_RS04875

2. S-adenosyl-L-methionine:dTDP-4-oxo-2,6-dideoxy-L-mannose methyltransferase
   S-Adenosyl-L-methionine + dTDP-4-oxo-2,6-dideoxy-L-mannose <=> S-Adenosyl-L-homocysteine + dTDP-3-methyl-4-oxo-2,6-dideoxy-L-glucose + H+  (cytosol)
   Genes: IIY_RS04875 or WP_000444389.1

3. CDP-3,6-dideoxy-D-glucose 2-epimerase
   CDP-3,6-dideoxy-D-glucose <=> CDP-3,6-dideoxy-D-mannose  (cytosol)
   Genes: WP_016118899.1 or IIY_RS26145

4. ADP:glucose-1-phosphate adenylyltransferase
   ADP + D-Glucose 1-phosphate + H+ <=> ADP alpha-D-glucoside(2-) + phosphate  (cytosol)
   Genes: WP_000029483.1

5. Glucose-1-Phosphate Thymidylyltransferase, EC 2.7.7.24
   dTTP + D-Glucose 1-phosphate + H+ => dTDP-glucose(2-) + Diphosphate  (cytosol)
   Genes: IIY_RS04905

6. DTDPglucose 4, 6-Dehydratase, EC 4.2.1.46
   dTDP-glucose(2-) => dTDP-4-dehydro-6-deoxy-alpha-D-glucose(2-) + H2O  (cytosol)
   Genes: IIY_RS00950 or WP_016117423.1 or IIY_RS04915

7. ATP:D-ribose-5-phosphate 1-phosphotransferase
   ATP + alpha-D-Ribose 5-phosphate <=> ADP + H+ + D-Ribose 1,5-bisphosphate  (cytosol)
   Genes: IIY_RS26815 or WP_000280857.1